One subsystem of iCY1106 (ModelSEED/ModelSEEDDatabase), a genome-scale metabolic model of an organism or community that the file does not name: 4 reactions and 11 genes.

1. c161 Oxidation, EC 1.3.3.6, 4.2.1.17, 1.1.1.35, 2.3.1.16
   6 CoA + 7 nad+ + 7 H2O + 6 FAD + hexadecenoyl-CoA → 8 acetyl coenzyme a + 7 NADP+ + 7 H+ + 6 FADH2  (mitochondrion)
   Genes: (MA-067-75 and MA-173-111 and MA-326-201) or (MA-067-75 and MA-173-111 and MA-101-233) or (MA-067-75 and MA-173-111 and MA-189-293) or (MA-067-75 and MA-139-12 and MA-326-201) or (MA-067-75 and MA-139-12 and MA-101-233) or (MA-067-75 and MA-139-12 and MA-189-293) or (MA-101-86 and MA-139-12 and MA-326-201) or (MA-101-86 and MA-139-12 and MA-101-233) or (MA-101-86 and MA-139-12 and MA-189-293) or (MA-112-17 and MA-139-12 and MA-326-201) or (MA-112-17 and MA-139-12 and MA-101-233) or (MA-112-17 and MA-139-12 and MA-189-293) or (MA-112-171 and MA-139-12 and MA-326-201) or (MA-112-171 and MA-139-12 and MA-101-233) or (MA-112-171 and MA-139-12 and MA-189-293) or (MA-120-1 and MA-139-12 and MA-326-201) or (MA-120-1 and MA-139-12 and MA-101-233) or (MA-120-1 and MA-139-12 and MA-189-293) or (MA-153-685 and MA-139-12 and MA-326-201) or (MA-153-685 and MA-139-12 and MA-101-233) or (MA-153-685 and MA-139-12 and MA-189-293)

2. c201 Oxidation, EC 1.3.3.6, 4.2.1.17, 1.1.1.35, 2.3.1.16
   8 CoA + 9 nad+ + 9 H2O + 8 FAD + Icosenoyl-CoA → 10 acetyl coenzyme a + 9 NADP+ + 9 H+ + 8 FADH2  (mitochondrion)
   Genes: (MA-067-75 and MA-173-111 and MA-326-201) or (MA-067-75 and MA-173-111 and MA-101-233) or (MA-067-75 and MA-173-111 and MA-189-293) or (MA-067-75 and MA-139-12 and MA-326-201) or (MA-067-75 and MA-139-12 and MA-101-233) or (MA-067-75 and MA-139-12 and MA-189-293) or (MA-101-86 and MA-139-12 and MA-326-201) or (MA-101-86 and MA-139-12 and MA-101-233) or (MA-101-86 and MA-139-12 and MA-189-293) or (MA-112-17 and MA-139-12 and MA-326-201) or (MA-112-17 and MA-139-12 and MA-101-233) or (MA-112-17 and MA-139-12 and MA-189-293) or (MA-112-171 and MA-139-12 and MA-326-201) or (MA-112-171 and MA-139-12 and MA-101-233) or (MA-112-171 and MA-139-12 and MA-189-293) or (MA-120-1 and MA-139-12 and MA-326-201) or (MA-120-1 and MA-139-12 and MA-101-233) or (MA-120-1 and MA-139-12 and MA-189-293) or (MA-153-685 and MA-139-12 and MA-326-201) or (MA-153-685 and MA-139-12 and MA-101-233) or (MA-153-685 and MA-139-12 and MA-189-293)

3. c182 Oxidation, EC 1.3.3.6, 4.2.1.17, 1.1.1.35, 2.3.1.16
   8 CoA + 8 nad+ + 9 H2O + 6 FAD + linoleoyl-CoA → 10 acetyl coenzyme a + 8 NADP+ + 9 H+ + 6 FADH2  (mitochondrion)
   Genes: (MA-067-75 and MA-173-111 and MA-326-201) or (MA-067-75 and MA-173-111 and MA-101-233) or (MA-067-75 and MA-173-111 and MA-189-293) or (MA-067-75 and MA-139-12 and MA-326-201) or (MA-067-75 and MA-139-12 and MA-101-233) or (MA-067-75 and MA-139-12 and MA-189-293) or (MA-101-86 and MA-139-12 and MA-326-201) or (MA-101-86 and MA-139-12 and MA-101-233) or (MA-101-86 and MA-139-12 and MA-189-293) or (MA-112-17 and MA-139-12 and MA-326-201) or (MA-112-17 and MA-139-12 and MA-101-233) or (MA-112-17 and MA-139-12 and MA-189-293) or (MA-112-171 and MA-139-12 and MA-326-201) or (MA-112-171 and MA-139-12 and MA-101-233) or (MA-112-171 and MA-139-12 and MA-189-293) or (MA-120-1 and MA-139-12 and MA-326-201) or (MA-120-1 and MA-139-12 and MA-101-233) or (MA-120-1 and MA-139-12 and MA-189-293) or (MA-153-685 and MA-139-12 and MA-326-201) or (MA-153-685 and MA-139-12 and MA-101-233) or (MA-153-685 and MA-139-12 and MA-189-293)

4. c181 Oxidation, EC 1.3.3.6, 4.2.1.17, 1.1.1.35, 2.3.1.16
   7 CoA + 8 nad+ + 8 H2O + 7 FAD + octadecenoyl-coa → 9 acetyl coenzyme a + 8 NADP+ + 9 H+ + 7 FADH2  (mitochondrion)
   Genes: (MA-067-75 and MA-173-111 and MA-326-201) or (MA-067-75 and MA-173-111 and MA-101-233) or (MA-067-75 and MA-173-111 and MA-189-293) or (MA-067-75 and MA-139-12 and MA-326-201) or (MA-067-75 and MA-139-12 and MA-101-233) or (MA-067-75 and MA-139-12 and MA-189-293) or (MA-101-86 and MA-139-12 and MA-326-201) or (MA-101-86 and MA-139-12 and MA-101-233) or (MA-101-86 and MA-139-12 and MA-189-293) or (MA-112-17 and MA-139-12 and MA-326-201) or (MA-112-17 and MA-139-12 and MA-101-233) or (MA-112-17 and MA-139-12 and MA-189-293) or (MA-112-171 and MA-139-12 and MA-326-201) or (MA-112-171 and MA-139-12 and MA-101-233) or (MA-112-171 and MA-139-12 and MA-189-293) or (MA-120-1 and MA-139-12 and MA-326-201) or (MA-120-1 and MA-139-12 and MA-101-233) or (MA-120-1 and MA-139-12 and MA-189-293) or (MA-153-685 and MA-139-12 and MA-326-201) or (MA-153-685 and MA-139-12 and MA-101-233) or (MA-153-685 and MA-139-12 and MA-189-293)

Genes: MA-067-75, MA-173-111, MA-326-201, MA-101-233, MA-189-293, MA-139-12, MA-101-86, MA-112-17, MA-112-171, MA-120-1, MA-153-685

Subsystem: Lipid Metabolism:Fatty acid metabolism(mufa)